A KEGG organism pathway
Organism: Candidatus Erwinia haradaeae (Prokaryotes > Bacteria > Enterobacteria > Erwinia) (part 1 of 4)
The steps and any description are KEGG's general ones. This genome's genes are matched to them by orthology.

## Reaction sequence 1
1) Acetyl-[acyl-carrier protein] + Malonyl-[acyl-carrier protein] <=> Acetoacetyl-[acp]. Acetyl-[acyl-carrier protein] + Malonyl-[acyl-carrier protein] <=> Acetoacetyl-[acp] + CO2 + Acyl-carrier protein (R04355, EC 2.3.1.41). Catalysed by 3-oxoacyl-[acyl-carrier-protein] synthase I: fabB (ERCIPSTX3056_497).
2) Acetoacetyl-[acp] <=> (3R)-3-Hydroxybutanoyl-[acyl-carrier protein]. (3R)-3-Hydroxybutanoyl-[acyl-carrier protein] + NADP+ <=> Acetoacetyl-[acp] + NADPH + H+ (R04533, EC 1.1.1.100). Catalysed by 3-oxoacyl-[acyl-carrier protein] reductase: fabG (ERCIPSTX3056_509).
3) (3R)-3-Hydroxybutanoyl-[acyl-carrier protein] <=> But-2-enoyl-[acyl-carrier protein]. (3R)-3-Hydroxybutanoyl-[acyl-carrier protein] <=> But-2-enoyl-[acyl-carrier protein] + H2O (R04428, EC 4.2.1.59). Catalysed by 3-hydroxyacyl-[acyl-carrier protein] dehydratase / trans-2-decenoyl-[acyl-carrier protein] isomerase: fabA (ERCIPSTX3056_357); 3-hydroxyacyl-[acyl-carrier-protein] dehydratase: fabZ (ERCIPSTX3056_195).
4) But-2-enoyl-[acyl-carrier protein] <=> Butyryl-[acp]. Butyryl-[acp] + NAD+ <=> But-2-enoyl-[acyl-carrier protein] + NADH + H+ (R04429, EC 1.3.1.9). Catalysed by enoyl-[acyl-carrier protein] reductase / trans-2-enoyl-CoA reductase (NAD+): fabV (ERCIPSTX3056_499).
5) Butyryl-[acp] + Malonyl-[acyl-carrier protein] <=> 3-Oxohexanoyl-[acp]. Butyryl-[acp] + Malonyl-[acyl-carrier protein] <=> 3-Oxohexanoyl-[acp] + CO2 + Acyl-carrier protein (R04952, EC 2.3.1.41). Catalysed by 3-oxoacyl-[acyl-carrier-protein] synthase I: fabB.
6) 3-Oxohexanoyl-[acp] <=> (3R)-3-Hydroxyhexanoyl-[acyl-carrier protein]. (3R)-3-Hydroxyhexanoyl-[acyl-carrier protein] + NADP+ <=> 3-Oxohexanoyl-[acp] + NADPH + H+ (R04953, EC 1.1.1.100). Catalysed by 3-oxoacyl-[acyl-carrier protein] reductase: fabG.
7) (3R)-3-Hydroxyhexanoyl-[acyl-carrier protein] <=> trans-Hex-2-enoyl-[acp]. (3R)-3-Hydroxyhexanoyl-[acyl-carrier protein] <=> trans-Hex-2-enoyl-[acp] + H2O (R04954, EC 4.2.1.59). Catalysed by 3-hydroxyacyl-[acyl-carrier protein] dehydratase / trans-2-decenoyl-[acyl-carrier protein] isomerase: fabA; 3-hydroxyacyl-[acyl-carrier-protein] dehydratase: fabZ.
8) trans-Hex-2-enoyl-[acp] <=> Hexanoyl-[acp]. Hexanoyl-[acp] + NAD+ <=> trans-Hex-2-enoyl-[acp] + NADH + H+ (R04955, EC 1.3.1.9). Catalysed by enoyl-[acyl-carrier protein] reductase / trans-2-enoyl-CoA reductase (NAD+): fabV.
9) Hexanoyl-[acp] + Malonyl-[acyl-carrier protein] <=> 3-Oxooctanoyl-[acp]. Hexanoyl-[acp] + Malonyl-[acyl-carrier protein] <=> 3-Oxooctanoyl-[acp] + CO2 + Acyl-carrier protein (R04957, EC 2.3.1.41). Catalysed by 3-oxoacyl-[acyl-carrier-protein] synthase I: fabB.
10) 3-Oxooctanoyl-[acp] <=> (3R)-3-Hydroxyoctanoyl-[acyl-carrier protein]. (3R)-3-Hydroxyoctanoyl-[acyl-carrier protein] + NADP+ <=> 3-Oxooctanoyl-[acp] + NADPH + H+ (R04536, EC 1.1.1.100). Catalysed by 3-oxoacyl-[acyl-carrier protein] reductase: fabG.
11) (3R)-3-Hydroxyoctanoyl-[acyl-carrier protein] <=> trans-Oct-2-enoyl-[acp]. (3R)-3-Hydroxyoctanoyl-[acyl-carrier protein] <=> trans-Oct-2-enoyl-[acp] + H2O (R04537, EC 4.2.1.59). Catalysed by 3-hydroxyacyl-[acyl-carrier protein] dehydratase / trans-2-decenoyl-[acyl-carrier protein] isomerase: fabA; 3-hydroxyacyl-[acyl-carrier-protein] dehydratase: fabZ.
12) trans-Oct-2-enoyl-[acp] <=> Octanoyl-[acp]. Octanoyl-[acp] + NAD+ <=> trans-Oct-2-enoyl-[acp] + NADH + H+ (R04958, EC 1.3.1.9). Catalysed by enoyl-[acyl-carrier protein] reductase / trans-2-enoyl-CoA reductase (NAD+): fabV.
13) Octanoyl-[acp] + Malonyl-[acyl-carrier protein] <=> 3-Oxodecanoyl-[acp]. Octanoyl-[acp] + Malonyl-[acyl-carrier protein] <=> 3-Oxodecanoyl-[acp] + CO2 + Acyl-carrier protein (R04960, EC 2.3.1.41). Catalysed by 3-oxoacyl-[acyl-carrier-protein] synthase I: fabB.
14) 3-Oxodecanoyl-[acp] <=> (3R)-3-Hydroxydecanoyl-[acyl-carrier protein]. (3R)-3-Hydroxydecanoyl-[acyl-carrier protein] + NADP+ <=> 3-Oxodecanoyl-[acp] + NADPH (R04534, EC 1.1.1.100). Catalysed by 3-oxoacyl-[acyl-carrier protein] reductase: fabG.
15) (3R)-3-Hydroxydecanoyl-[acyl-carrier protein] <=> trans-Dec-2-enoyl-[acp]. (3R)-3-Hydroxydecanoyl-[acyl-carrier protein] <=> trans-Dec-2-enoyl-[acp] + H2O (R04535, EC 4.2.1.59). Catalysed by 3-hydroxyacyl-[acyl-carrier protein] dehydratase / trans-2-decenoyl-[acyl-carrier protein] isomerase: fabA; 3-hydroxyacyl-[acyl-carrier-protein] dehydratase: fabZ.
16) trans-Dec-2-enoyl-[acp] <=> Decanoyl-[acp]. Decanoyl-[acp] + NAD+ <=> trans-Dec-2-enoyl-[acp] + NADH + H+ (R04961, EC 1.3.1.9). Catalysed by enoyl-[acyl-carrier protein] reductase / trans-2-enoyl-CoA reductase (NAD+): fabV.
17) Decanoyl-[acp] + Malonyl-[acyl-carrier protein] <=> 3-Oxododecanoyl-[acp]. Decanoyl-[acp] + Malonyl-[acyl-carrier protein] <=> 3-Oxododecanoyl-[acp] + CO2 + Acyl-carrier protein (R04963, EC 2.3.1.41). Catalysed by 3-oxoacyl-[acyl-carrier-protein] synthase I: fabB.
18) 3-Oxododecanoyl-[acp] <=> (3R)-3-Hydroxydodecanoyl-[acyl-carrier protein]. (3R)-3-Hydroxydodecanoyl-[acyl-carrier protein] + NADP+ <=> 3-Oxododecanoyl-[acp] + NADPH + H+ (R04964, EC 1.1.1.100). Catalysed by 3-oxoacyl-[acyl-carrier protein] reductase: fabG.
19) (3R)-3-Hydroxydodecanoyl-[acyl-carrier protein] <=> trans-Dodec-2-enoyl-[acp]. (3R)-3-Hydroxydodecanoyl-[acyl-carrier protein] <=> trans-Dodec-2-enoyl-[acp] + H2O (R04965, EC 4.2.1.59). Catalysed by 3-hydroxyacyl-[acyl-carrier protein] dehydratase / trans-2-decenoyl-[acyl-carrier protein] isomerase: fabA; 3-hydroxyacyl-[acyl-carrier-protein] dehydratase: fabZ.
20) trans-Dodec-2-enoyl-[acp] <=> Dodecanoyl-[acyl-carrier protein]. Dodecanoyl-[acyl-carrier protein] + NAD+ <=> trans-Dodec-2-enoyl-[acp] + NADH + H+ (R04724, EC 1.3.1.9). Catalysed by enoyl-[acyl-carrier protein] reductase / trans-2-enoyl-CoA reductase (NAD+): fabV.
21) Dodecanoyl-[acyl-carrier protein] + Malonyl-[acyl-carrier protein] <=> 3-Oxotetradecanoyl-[acp]. Dodecanoyl-[acyl-carrier protein] + Malonyl-[acyl-carrier protein] <=> 3-Oxotetradecanoyl-[acp] + CO2 + Acyl-carrier protein (R04726, EC 2.3.1.41). Catalysed by 3-oxoacyl-[acyl-carrier-protein] synthase I: fabB.
22) 3-Oxotetradecanoyl-[acp] <=> (3R)-3-Hydroxytetradecanoyl-[acyl-carrier protein]. (3R)-3-Hydroxytetradecanoyl-[acyl-carrier protein] + NADP+ <=> 3-Oxotetradecanoyl-[acp] + NADPH + H+ (R04566, EC 1.1.1.100). Catalysed by 3-oxoacyl-[acyl-carrier protein] reductase: fabG.
23) (3R)-3-Hydroxytetradecanoyl-[acyl-carrier protein] <=> trans-Tetradec-2-enoyl-[acp]. (3R)-3-Hydroxytetradecanoyl-[acyl-carrier protein] <=> trans-Tetradec-2-enoyl-[acp] + H2O (R04568, EC 4.2.1.59). Catalysed by 3-hydroxyacyl-[acyl-carrier protein] dehydratase / trans-2-decenoyl-[acyl-carrier protein] isomerase: fabA; 3-hydroxyacyl-[acyl-carrier-protein] dehydratase: fabZ.
24) trans-Tetradec-2-enoyl-[acp] <=> Tetradecanoyl-[acp]. Tetradecanoyl-[acp] + NAD+ <=> trans-Tetradec-2-enoyl-[acp] + NADH + H+ (R04966, EC 1.3.1.9). Catalysed by enoyl-[acyl-carrier protein] reductase / trans-2-enoyl-CoA reductase (NAD+): fabV.
25) Tetradecanoyl-[acp] + Malonyl-[acyl-carrier protein] <=> 3-Oxohexadecanoyl-[acp]. Tetradecanoyl-[acp] + Malonyl-[acyl-carrier protein] <=> 3-Oxohexadecanoyl-[acp] + CO2 + Acyl-carrier protein (R04968, EC 2.3.1.41). Catalysed by 3-oxoacyl-[acyl-carrier-protein] synthase I: fabB.
26) 3-Oxohexadecanoyl-[acp] <=> (3R)-3-Hydroxypalmitoyl-[acyl-carrier protein]. (3R)-3-Hydroxypalmitoyl-[acyl-carrier protein] + NADP+ <=> 3-Oxohexadecanoyl-[acp] + NADPH + H+ (R04543, EC 1.1.1.100). Catalysed by 3-oxoacyl-[acyl-carrier protein] reductase: fabG.
27) (3R)-3-Hydroxypalmitoyl-[acyl-carrier protein] <=> trans-Hexadec-2-enoyl-[acp]. (3R)-3-Hydroxypalmitoyl-[acyl-carrier protein] <=> trans-Hexadec-2-enoyl-[acp] + H2O (R04544, EC 4.2.1.59). Catalysed by 3-hydroxyacyl-[acyl-carrier protein] dehydratase / trans-2-decenoyl-[acyl-carrier protein] isomerase: fabA; 3-hydroxyacyl-[acyl-carrier-protein] dehydratase: fabZ.
28) trans-Hexadec-2-enoyl-[acp] <=> Hexadecanoyl-[acp]. Hexadecanoyl-[acp] + NAD+ <=> trans-Hexadec-2-enoyl-[acp] + NADH + H+ (R04969, EC 1.3.1.9). Catalysed by enoyl-[acyl-carrier protein] reductase / trans-2-enoyl-CoA reductase (NAD+): fabV.

## Reaction sequence 2
1) 5-Phospho-alpha-D-ribose 1-diphosphate + L-Glutamine <=> 5-Phosphoribosylamine. 5-Phosphoribosylamine + Diphosphate + L-Glutamate <=> L-Glutamine + 5-Phospho-alpha-D-ribose 1-diphosphate + H2O (R01072, EC 2.4.2.14). Catalysed by amidophosphoribosyltransferase: purF (ERCIPSTX3056_235).
2) 5-Phosphoribosylamine <=> 5'-Phosphoribosylglycinamide. ATP + 5-Phosphoribosylamine + Glycine <=> ADP + Orthophosphate + 5'-Phosphoribosylglycinamide (R04144, EC 6.3.4.13). Catalysed by phosphoribosylamine---glycine ligase: purD (ERCIPSTX3056_494).
3) 5'-Phosphoribosylglycinamide <=> 5'-Phosphoribosyl-N-formylglycinamide. 10-Formyltetrahydrofolate + 5'-Phosphoribosylglycinamide <=> Tetrahydrofolate + 5'-Phosphoribosyl-N-formylglycinamide (R04325, EC 2.1.2.2). Catalysed by phosphoribosylglycinamide formyltransferase 1: purN (ERCIPSTX3056_017).
4) 5'-Phosphoribosyl-N-formylglycinamide <=> 2-(Formamido)-N1-(5'-phosphoribosyl)acetamidine. ATP + 5'-Phosphoribosyl-N-formylglycinamide + L-Glutamine + H2O <=> ADP + Orthophosphate + 2-(Formamido)-N1-(5'-phosphoribosyl)acetamidine + L-Glutamate (R04463, EC 6.3.5.3). Catalysed by phosphoribosylformylglycinamidine synthase: purL (ERCIPSTX3056_011).
5) 2-(Formamido)-N1-(5'-phosphoribosyl)acetamidine <=> Aminoimidazole ribotide. ATP + 2-(Formamido)-N1-(5'-phosphoribosyl)acetamidine <=> ADP + Orthophosphate + Aminoimidazole ribotide (R04208, EC 6.3.3.1). Catalysed by phosphoribosylformylglycinamidine cyclo-ligase: purM (ERCIPSTX3056_016).
6) Aminoimidazole ribotide <=> 5-Carboxyamino-1-(5-phospho-D-ribosyl)imidazole. ATP + Aminoimidazole ribotide + HCO3- <=> ADP + Orthophosphate + 5-Carboxyamino-1-(5-phospho-D-ribosyl)imidazole (R07404, EC 6.3.4.18). Catalysed by 5-(carboxyamino)imidazole ribonucleotide synthase: purK (ERCIPSTX3056_333).
7) 5-Carboxyamino-1-(5-phospho-D-ribosyl)imidazole <=> 1-(5-Phospho-D-ribosyl)-5-amino-4-imidazolecarboxylate (R07405, EC 5.4.99.18). Catalysed by 5-(carboxyamino)imidazole ribonucleotide mutase: purE (ERCIPSTX3056_334).
8) 1-(5-Phospho-D-ribosyl)-5-amino-4-imidazolecarboxylate <=> 1-(5'-Phosphoribosyl)-5-amino-4-(N-succinocarboxamide)-imidazole. ATP + 1-(5-Phospho-D-ribosyl)-5-amino-4-imidazolecarboxylate + L-Aspartate <=> ADP + Orthophosphate + 1-(5'-Phosphoribosyl)-5-amino-4-(N-succinocarboxamide)-imidazole (R04591, EC 6.3.2.6). Catalysed by phosphoribosylaminoimidazole-succinocarboxamide synthase: purC (ERCIPSTX3056_052).
9) 1-(5'-Phosphoribosyl)-5-amino-4-(N-succinocarboxamide)-imidazole <=> 1-(5'-Phosphoribosyl)-5-amino-4-imidazolecarboxamide. 1-(5'-Phosphoribosyl)-5-amino-4-(N-succinocarboxamide)-imidazole <=> Fumarate + 1-(5'-Phosphoribosyl)-5-amino-4-imidazolecarboxamide (R04559, EC 4.3.2.2). Catalysed by adenylosuccinate lyase: purB (ERCIPSTX3056_623).
10) 1-(5'-Phosphoribosyl)-5-amino-4-imidazolecarboxamide <=> 1-(5'-Phosphoribosyl)-5-formamido-4-imidazolecarboxamide. 10-Formyltetrahydrofolate + 1-(5'-Phosphoribosyl)-5-amino-4-imidazolecarboxamide <=> Tetrahydrofolate + 1-(5'-Phosphoribosyl)-5-formamido-4-imidazolecarboxamide (R04560, EC 2.1.2.3). Catalysed by phosphoribosylaminoimidazolecarboxamide formyltransferase / IMP cyclohydrolase: purH (ERCIPSTX3056_495).
11) 1-(5'-Phosphoribosyl)-5-formamido-4-imidazolecarboxamide <=> IMP. IMP + H2O <=> 1-(5'-Phosphoribosyl)-5-formamido-4-imidazolecarboxamide (R01127, EC 3.5.4.10). Catalysed by phosphoribosylaminoimidazolecarboxamide formyltransferase / IMP cyclohydrolase: purH.

## Reaction sequence 3
1) ADP <=> dADP. dADP + Thioredoxin disulfide + H2O <=> Thioredoxin + ADP (R02017, EC 1.17.4.1). Catalysed by ribonucleoside-diphosphate reductase alpha chain: nrdA (ERCIPSTX3056_146); ribonucleoside-diphosphate reductase beta chain: nrdB (ERCIPSTX3056_145).
2) dADP <=> dATP. ATP + dADP <=> ADP + dATP (R01137, EC 2.7.4.6). Catalysed by nucleoside-diphosphate kinase: ndk (ERCIPSTX3056_500).
3) New starting compound: GDP <=> dGDP. dGDP + Thioredoxin disulfide + H2O <=> GDP + Thioredoxin (R02019, EC 1.17.4.1). Catalysed by ribonucleoside-diphosphate reductase alpha chain: nrdA; ribonucleoside-diphosphate reductase beta chain: nrdB.
4) dGDP <=> dGTP. ATP + dGDP <=> ADP + dGTP (R01857, EC 2.7.4.6). Catalysed by nucleoside-diphosphate kinase: ndk.
5) New starting compound: CDP <=> dCDP. dCDP + Thioredoxin disulfide + H2O <=> Thioredoxin + CDP (R02024, EC 1.17.4.1). Catalysed by ribonucleoside-diphosphate reductase alpha chain: nrdA; ribonucleoside-diphosphate reductase beta chain: nrdB.
6) dCDP <=> dCTP. ATP + dCDP <=> ADP + dCTP (R02326, EC 2.7.4.6). Catalysed by nucleoside-diphosphate kinase: ndk.
7) New starting compound: UDP <=> dUDP. dUDP + Thioredoxin disulfide + H2O <=> Thioredoxin + UDP (R02018, EC 1.17.4.1). Catalysed by ribonucleoside-diphosphate reductase alpha chain: nrdA; ribonucleoside-diphosphate reductase beta chain: nrdB.
8) dUDP <=> dUTP. ATP + dUDP <=> ADP + dUTP (R02331, EC 2.7.4.6). Catalysed by nucleoside-diphosphate kinase: ndk.

## Reaction sequence 4
1) GTP <=> Formamidopyrimidine nucleoside triphosphate. GTP + H2O <=> Formamidopyrimidine nucleoside triphosphate (R00428, EC 3.5.4.16). Catalysed by GTP cyclohydrolase IA: folE (ERCIPSTX3056_453).
2) Formamidopyrimidine nucleoside triphosphate <=> 2,5-Diaminopyrimidine nucleoside triphosphate. Formamidopyrimidine nucleoside triphosphate + H2O <=> 2,5-Diaminopyrimidine nucleoside triphosphate + Formate (R05046, EC 3.5.4.16). Catalysed by GTP cyclohydrolase IA: folE.
3) 2,5-Diaminopyrimidine nucleoside triphosphate <=> 2,5-Diamino-6-(5'-triphosphoryl-3',4'-trihydroxy-2'-oxopentyl)-amino-4-oxopyrimidine (R05048, EC 3.5.4.16). Catalysed by GTP cyclohydrolase IA: folE.
4) 2,5-Diamino-6-(5'-triphosphoryl-3',4'-trihydroxy-2'-oxopentyl)-amino-4-oxopyrimidine <=> 7,8-Dihydroneopterin 3'-triphosphate. 7,8-Dihydroneopterin 3'-triphosphate + H2O <=> 2,5-Diamino-6-(5'-triphosphoryl-3',4'-trihydroxy-2'-oxopentyl)-amino-4-oxopyrimidine (R04639, EC 3.5.4.16). Catalysed by GTP cyclohydrolase IA: folE.
5) 7,8-Dihydroneopterin 3'-triphosphate <=> 6-Carboxy-5,6,7,8-tetrahydropterin. 7,8-Dihydroneopterin 3'-triphosphate + H2O <=> 6-Carboxy-5,6,7,8-tetrahydropterin + Acetaldehyde + Triphosphate (R09959, EC 4.1.2.50). Catalysed by 6-pyruvoyltetrahydropterin/6-carboxytetrahydropterin synthase: queD (ERCIPSTX3056_601).
6) 6-Carboxy-5,6,7,8-tetrahydropterin <=> 7-Carboxy-7-carbaguanine. 6-Carboxy-5,6,7,8-tetrahydropterin <=> 7-Carboxy-7-carbaguanine + Ammonia (R10002, EC 4.3.99.3). Catalysed by 7-carboxy-7-deazaguanine synthase: queE (ERCIPSTX3056_600).
7) 7-Carboxy-7-carbaguanine <=> 7-Cyano-7-carbaguanine. 2 ATP + Ammonia + 7-Carboxy-7-carbaguanine <=> 2 AMP + 2 Diphosphate + 7-Cyano-7-carbaguanine (R09978, EC 6.3.4.20). Catalysed by 7-cyano-7-deazaguanine synthase: queC (ERCIPSTX3056_556).
8) 7-Cyano-7-carbaguanine <=> 7-Aminomethyl-7-carbaguanine. 7-Aminomethyl-7-carbaguanine + 2 NADP+ <=> 7-Cyano-7-carbaguanine + 2 NADPH + 2 H+ (R07605, EC 1.7.1.13). Catalysed by 7-cyano-7-deazaguanine reductase: queF (ERCIPSTX3056_360).

## Reaction sequence 5
1) Oxaloacetate + Acetyl-CoA <=> Citrate. Citrate + CoA <=> Acetyl-CoA + H2O + Oxaloacetate (R00351, EC 2.3.3.1). Catalysed by citrate synthase: gltA (ERCIPSTX3056_651).
2) Citrate <=> Isocitrate. Citrate <=> cis-Aconitate + H2O (R01325, EC 4.2.1.3). Catalysed by aconitate hydratase 2 / 2-methylisocitrate dehydratase: acnB (ERCIPSTX3056_361). Then: Isocitrate <=> cis-Aconitate + H2O (R01900, EC 4.2.1.3). Catalysed by aconitate hydratase 2 / 2-methylisocitrate dehydratase: acnB. Alternatively: Citrate <=> Isocitrate (R01324, EC 4.2.1.3). Catalysed by aconitate hydratase 2 / 2-methylisocitrate dehydratase: acnB.
3) Isocitrate <=> 2-Oxoglutarate. Isocitrate + NADP+ <=> Oxalosuccinate + NADPH + H+ (R01899, EC 1.1.1.42). Catalysed by isocitrate dehydrogenase: icd (ERCIPSTX3056_101). Then: Oxalosuccinate <=> 2-Oxoglutarate + CO2 (R00268, EC 1.1.1.42). Catalysed by isocitrate dehydrogenase: icd. Alternatively: Isocitrate + NADP+ <=> 2-Oxoglutarate + CO2 + NADPH + H+ (R00267, EC 1.1.1.42). Catalysed by isocitrate dehydrogenase: icd.

## Reaction sequence 6
1) D-Fructose 6-phosphate <=> D-Glucosamine 6-phosphate. L-Glutamine + D-Fructose 6-phosphate <=> L-Glutamate + D-Glucosamine 6-phosphate (R00768, EC 2.6.1.16). Catalysed by glutamine---fructose-6-phosphate transaminase (isomerizing): glmS (ERCIPSTX3056_241).
2) D-Glucosamine 6-phosphate <=> alpha-D-Glucosamine 1-phosphate. alpha-D-Glucosamine 1-phosphate <=> D-Glucosamine 6-phosphate (R02060, EC 5.4.2.10). Catalysed by phosphoglucosamine mutase: glmM (ERCIPSTX3056_522).
3) alpha-D-Glucosamine 1-phosphate <=> N-Acetyl-alpha-D-glucosamine 1-phosphate. Acetyl-CoA + alpha-D-Glucosamine 1-phosphate <=> CoA + N-Acetyl-alpha-D-glucosamine 1-phosphate (R05332, EC 2.3.1.157). Catalysed by bifunctional UDP-N-acetylglucosamine pyrophosphorylase / glucosamine-1-phosphate N-acetyltransferase: glmU (ERCIPSTX3056_240).
4) N-Acetyl-alpha-D-glucosamine 1-phosphate <=> UDP-N-acetyl-alpha-D-glucosamine. UTP + N-Acetyl-alpha-D-glucosamine 1-phosphate <=> Diphosphate + UDP-N-acetyl-alpha-D-glucosamine (R00416, EC 2.7.7.23). Catalysed by bifunctional UDP-N-acetylglucosamine pyrophosphorylase / glucosamine-1-phosphate N-acetyltransferase: glmU.
5) UDP-N-acetyl-alpha-D-glucosamine <=> UDP-N-acetyl-3-(1-carboxyvinyl)-D-glucosamine. Phosphoenolpyruvate + UDP-N-acetyl-alpha-D-glucosamine <=> UDP-N-acetyl-3-(1-carboxyvinyl)-D-glucosamine + Orthophosphate (R00660, EC 2.5.1.7). Catalysed by UDP-N-acetylglucosamine 1-carboxyvinyltransferase: murA (ERCIPSTX3056_207).
6) UDP-N-acetyl-3-(1-carboxyvinyl)-D-glucosamine <=> UDP-N-acetylmuramate. UDP-N-acetylmuramate + NAD+ <=> UDP-N-acetyl-3-(1-carboxyvinyl)-D-glucosamine + NADH + H+ (R03191, EC 1.3.1.98). Catalysed by UDP-N-acetylmuramate dehydrogenase: murB (ERCIPSTX3056_317). Alternatively: UDP-N-acetylmuramate + NADP+ <=> UDP-N-acetyl-3-(1-carboxyvinyl)-D-glucosamine + NADPH + H+ (R03192, EC 1.3.1.98). Catalysed by UDP-N-acetylmuramate dehydrogenase: murB.

## Reaction sequence 7
1) Glycerone phosphate <=> D-Glyceraldehyde 3-phosphate. D-Glyceraldehyde 3-phosphate <=> Glycerone phosphate (R01015, EC 5.3.1.1). Catalysed by triosephosphate isomerase (TIM): tpiA (ERCIPSTX3056_397).
2) D-Glyceraldehyde 3-phosphate <=> 3-Phospho-D-glyceroyl phosphate. D-Glyceraldehyde 3-phosphate + Orthophosphate + NAD+ <=> 3-Phospho-D-glyceroyl phosphate + NADH + H+ (R01061, EC 1.2.1.12). Catalysed by glyceraldehyde 3-phosphate dehydrogenase (phosphorylating): gapA (ERCIPSTX3056_132).
3) 3-Phospho-D-glyceroyl phosphate <=> 3-Phospho-D-glycerate. ATP + 3-Phospho-D-glycerate <=> ADP + 3-Phospho-D-glyceroyl phosphate (R01512, EC 2.7.2.3). Catalysed by phosphoglycerate kinase: pgk (ERCIPSTX3056_315).
4) 3-Phospho-D-glycerate <=> 2-Phospho-D-glycerate. 2-Phospho-D-glycerate <=> 3-Phospho-D-glycerate (R01518, EC 5.4.2.11). Catalysed by 2,3-bisphosphoglycerate-dependent phosphoglycerate mutase: gpmA (ERCIPSTX3056_672).
5) 2-Phospho-D-glycerate <=> Phosphoenolpyruvate. 2-Phospho-D-glycerate <=> Phosphoenolpyruvate + H2O (R00658, EC 4.2.1.11). Catalysed by enolase 1/2/3: eno (ERCIPSTX3056_003).
6) Phosphoenolpyruvate <=> Pyruvate. ATP + Pyruvate <=> ADP + Phosphoenolpyruvate (R00200, EC 2.7.1.40). Catalysed by pyruvate kinase: pykF (ERCIPSTX3056_616).

## Reaction sequence 8
1) IMP <=> Xanthosine 5'-phosphate. IMP + NAD+ + H2O <=> Xanthosine 5'-phosphate + NADH + H+ (R01130, EC 1.1.1.205). Catalysed by IMP dehydrogenase: guaB (ERCIPSTX3056_126).
2) Xanthosine 5'-phosphate <=> GMP. ATP + Xanthosine 5'-phosphate + Ammonia <=> AMP + Diphosphate + GMP (R01230, EC 6.3.5.2). Catalysed by GMP synthase (glutamine-hydrolysing): guaA (ERCIPSTX3056_125). Alternatively: ATP + Xanthosine 5'-phosphate + L-Glutamine + H2O <=> AMP + Diphosphate + GMP + L-Glutamate (R01231, EC 6.3.5.2). Catalysed by GMP synthase (glutamine-hydrolysing): guaA.
3) GMP <=> GDP. ATP + GMP <=> ADP + GDP (R00332, EC 2.7.4.8). Catalysed by guanylate kinase: gmk (ERCIPSTX3056_627).
4) GDP <=> GTP. ATP + GDP <=> ADP + GTP (R00330, EC 2.7.4.6). Catalysed by nucleoside-diphosphate kinase: ndk.

## Reaction sequence 9
1) UMP <=> UDP. ATP + UMP <=> ADP + UDP (R00158, EC 2.7.4.22). Catalysed by uridylate kinase: pyrH (ERCIPSTX3056_187).
2) UDP <=> UTP. ATP + UDP <=> ADP + UTP (R00156, EC 2.7.4.6). Catalysed by nucleoside-diphosphate kinase: ndk.
3) UTP <=> CTP. ATP + UTP + Ammonia <=> ADP + Orthophosphate + CTP (R00571, EC 6.3.4.2). Catalysed by CTP synthase: pyrG (ERCIPSTX3056_002). Alternatively: ATP + UTP + L-Glutamine + H2O <=> ADP + Orthophosphate + CTP + L-Glutamate (R00573, EC 6.3.4.2). Catalysed by CTP synthase: pyrG.
4) CTP <=> CDP. ATP + CDP <=> ADP + CTP (R00570, EC 2.7.4.6). Catalysed by nucleoside-diphosphate kinase: ndk.

## Reaction sequence 10
1) Sedoheptulose 7-phosphate <=> D-glycero-beta-D-manno-Heptose 7-phosphate (R05645, EC 5.3.1.28). Catalysed by D-sedoheptulose 7-phosphate isomerase: gmhA (ERCIPSTX3056_362).
2) D-glycero-beta-D-manno-Heptose 7-phosphate <=> D-glycero-beta-D-manno-Heptose 1,7-bisphosphate. ATP + D-glycero-beta-D-manno-Heptose 7-phosphate <=> ADP + D-glycero-beta-D-manno-Heptose 1,7-bisphosphate (R05646, EC 2.7.1.167). Catalysed by D-beta-D-heptose 7-phosphate kinase / D-beta-D-heptose 1-phosphate adenosyltransferase: hldE (ERCIPSTX3056_281).
3) D-glycero-beta-D-manno-Heptose 1,7-bisphosphate <=> D-glycero-beta-D-manno-Heptose 1-phosphate. D-glycero-beta-D-manno-Heptose 1,7-bisphosphate + H2O <=> D-glycero-beta-D-manno-Heptose 1-phosphate + Orthophosphate (R05647, EC 3.1.3.82). Catalysed by D-glycero-D-manno-heptose 1,7-bisphosphate phosphatase: gmhB (ERCIPSTX3056_183).
4) D-glycero-beta-D-manno-Heptose 1-phosphate <=> ADP-D-glycero-beta-D-manno-heptose. ATP + D-glycero-beta-D-manno-Heptose 1-phosphate <=> Diphosphate + ADP-D-glycero-beta-D-manno-heptose (R05644, EC 2.7.7.70). Catalysed by D-beta-D-heptose 7-phosphate kinase / D-beta-D-heptose 1-phosphate adenosyltransferase: hldE.
5) ADP-D-glycero-beta-D-manno-heptose <=> ADP-L-glycero-beta-D-manno-heptose (R05176, EC 5.1.3.20). Catalysed by ADP-L-glycero-D-manno-heptose 6-epimerase: hldD (ERCIPSTX3056_558).

## Reaction sequence 11
1) IMP <=> N6-(1,2-Dicarboxyethyl)-AMP. GTP + IMP + L-Aspartate <=> GDP + Orthophosphate + N6-(1,2-Dicarboxyethyl)-AMP (R01135, EC 6.3.4.4). Catalysed by adenylosuccinate synthase: purA (ERCIPSTX3056_099).
2) N6-(1,2-Dicarboxyethyl)-AMP <=> AMP. N6-(1,2-Dicarboxyethyl)-AMP <=> Fumarate + AMP (R01083, EC 4.3.2.2). Catalysed by adenylosuccinate lyase: purB.
3) AMP <=> ADP. ATP + AMP <=> 2 ADP (R00127, EC 2.7.4.3). Catalysed by adenylate kinase: adk (ERCIPSTX3056_365).
4) ADP <=> ATP. ATP + NDP <=> ADP + Nucleoside triphosphate (R00331, EC 2.7.4.6). Catalysed by nucleoside-diphosphate kinase: ndk.

## Reaction sequence 12
1) D-Ribulose 5-phosphate <=> D-Arabinose 5-phosphate. D-Arabinose 5-phosphate <=> D-Ribulose 5-phosphate (R01530, EC 5.3.1.13). Catalysed by arabinose-5-phosphate isomerase: kdsD (ERCIPSTX3056_631).
2) D-Arabinose 5-phosphate <=> 3-Deoxy-D-manno-octulosonate 8-phosphate. 3-Deoxy-D-manno-octulosonate 8-phosphate + Orthophosphate <=> Phosphoenolpyruvate + D-Arabinose 5-phosphate + H2O (R03254, EC 2.5.1.55). Catalysed by 2-dehydro-3-deoxyphosphooctonate aldolase (KDO 8-P synthase): kdsA (ERCIPSTX3056_400).
3) 3-Deoxy-D-manno-octulosonate 8-phosphate <=> 3-Deoxy-D-manno-octulosonate. 3-Deoxy-D-manno-octulosonate 8-phosphate + H2O <=> 3-Deoxy-D-manno-octulosonate + Orthophosphate (R03350, EC 3.1.3.45). Catalysed by 3-deoxy-D-manno-octulosonate 8-phosphate phosphatase (KDO 8-P phosphatase): kdsC (ERCIPSTX3056_632).
4) 3-Deoxy-D-manno-octulosonate <=> CMP-3-deoxy-D-manno-octulosonate. CTP + 3-Deoxy-D-manno-octulosonate <=> Diphosphate + CMP-3-deoxy-D-manno-octulosonate (R03351, EC 2.7.7.38). Catalysed by 3-deoxy-manno-octulosonate cytidylyltransferase (CMP-KDO synthetase): kdsB (ERCIPSTX3056_553).

## Reaction sequence 13
1) Sulfate <=> Adenylyl sulfate. ATP + Sulfate <=> Diphosphate + Adenylyl sulfate (R00529, EC 2.7.7.4). Catalysed by sulfate adenylyltransferase subunit 1: cysN (ERCIPSTX3056_607); sulfate adenylyltransferase subunit 2: cysD (ERCIPSTX3056_606).
2) Adenylyl sulfate <=> 3'-Phosphoadenylyl sulfate. ATP + Adenylyl sulfate <=> ADP + 3'-Phosphoadenylyl sulfate (R00509, EC 2.7.1.25). Catalysed by adenylylsulfate kinase: cysC (ERCIPSTX3056_608).
3) 3'-Phosphoadenylyl sulfate <=> Sulfite. Thioredoxin + 3'-Phosphoadenylyl sulfate <=> Thioredoxin disulfide + Sulfite + Adenosine 3',5'-bisphosphate (R02021, EC 1.8.4.8). Catalysed by phosphoadenosine phosphosulfate reductase: cysH (ERCIPSTX3056_604).
4) Sulfite <=> Hydrogen sulfide. Hydrogen sulfide + 3 NADP+ + 3 H2O <=> Sulfite + 3 NADPH + 3 H+ (R00858, EC 1.8.1.2). Catalysed by sulfite reductase (NADPH) flavoprotein alpha-component: cysJ (ERCIPSTX3056_602); sulfite reductase (NADPH) hemoprotein beta-component: cysI (ERCIPSTX3056_603).

## Reaction sequence 14 (genes listed for only part of it)
1) Acetyl-CoA <=> Malonyl-CoA. ATP + Acetyl-CoA + HCO3- <=> ADP + Orthophosphate + Malonyl-CoA (R00742, EC 6.4.1.2). Catalysed by acetyl-CoA carboxylase, biotin carboxylase subunit: accC (ERCIPSTX3056_343); acetyl-CoA carboxylase carboxyl transferase subunit alpha: accA (ERCIPSTX3056_199); acetyl-CoA carboxylase carboxyl transferase subunit beta: accD (ERCIPSTX3056_363); acetyl-CoA carboxylase biotin carboxyl carrier protein: accB (ERCIPSTX3056_342).
2) Malonyl-CoA <=> Malonyl-[acyl-carrier protein]. Malonyl-CoA + Acyl-carrier protein <=> CoA + Malonyl-[acyl-carrier protein] (R01626, EC 2.3.1.39). Catalysed by [acyl-carrier-protein] S-malonyltransferase: fabD (ERCIPSTX3056_508).
3) From the substrate of step 1: Acetyl-CoA <=> Acetyl-[acyl-carrier protein]. Reaction R01624. No gene is listed for this step.
4) Acetyl-[acyl-carrier protein] + Malonyl-[acyl-carrier protein] <=> Acetoacetyl-[acp]. Reaction R04355 (fabB), as in step 1 of reaction sequence 1.
* Alternative to steps 3-4: Acetyl-CoA + Malonyl-[acyl-carrier protein] <=> Acetoacetyl-[acp]. Acetyl-CoA + Malonyl-[acyl-carrier protein] <=> Acetoacetyl-[acp] + CoA + CO2 (R10707, EC 2.3.1.180). Catalysed by 3-oxoacyl-[acyl-carrier-protein] synthase III: fabH (ERCIPSTX3056_507).

## Reaction sequence 15
1) Octanoyl-[acp] <=> [Lipoyl-carrier protein E2]-N6-octanoyl-L-lysine. Octanoyl-[acp] + Lipoyl-carrier protein E2 <=> [Lipoyl-carrier protein E2]-N6-octanoyl-L-lysine + Acyl-carrier protein (R12427, EC 2.3.1.181). Catalysed by lipoyl(octanoyl) transferase: lipB (ERCIPSTX3056_351).
2) [Lipoyl-carrier protein E2]-N6-octanoyl-L-lysine <=> Enzyme N6-(dihydrolipoyl)lysine. [Lipoyl-carrier protein E2]-N6-octanoyl-L-lysine + [Fe-S] cluster scaffold protein carrying a [4Fe-4S]2+ cluster + 2 S-Adenosyl-L-methionine + 2 Reduced [2Fe-2S] ferredoxin + 8 H+ <=> Enzyme N6-(dihydrolipoyl)lysine + [Fe-S] cluster scaffold protein + 2 Hydrogen sulfide + 4 Fe2+ + 2 L-Methionine + 2 5'-Deoxyadenosine + 2 Oxidized [2Fe-2S] ferredoxin (R12423, EC 2.8.1.8). Catalysed by lipoyl synthase: lipA (ERCIPSTX3056_350).
3) From the substrate of step 1: Octanoyl-[acp] <=> [Glycine cleavage system H]-N6-octanoyl-L-lysine. Octanoyl-[acp] + Glycine cleavage system H <=> [Glycine cleavage system H]-N6-octanoyl-L-lysine + Acyl-carrier protein (R12428, EC 2.3.1.181). Catalysed by lipoyl(octanoyl) transferase: lipB.
4) [Glycine cleavage system H]-N6-octanoyl-L-lysine <=> Dihydrolipoylprotein. [Glycine cleavage system H]-N6-octanoyl-L-lysine + [Fe-S] cluster scaffold protein carrying a [4Fe-4S]2+ cluster + 2 S-Adenosyl-L-methionine + 2 Reduced [2Fe-2S] ferredoxin + 8 H+ <=> Dihydrolipoylprotein + [Fe-S] cluster scaffold protein + 2 Hydrogen sulfide + 4 Fe2+ + 2 L-Methionine + 2 5'-Deoxyadenosine + 2 Oxidized [2Fe-2S] ferredoxin (R12424, EC 2.8.1.8). Catalysed by lipoyl synthase: lipA.

## Reaction sequence 16
1) Phosphatidate <=> CDP-diacylglycerol. CTP + Phosphatidate <=> Diphosphate + CDP-diacylglycerol (R01799, EC 2.7.7.41). Catalysed by phosphatidate cytidylyltransferase: cdsA (ERCIPSTX3056_191).
2) CDP-diacylglycerol <=> Phosphatidylserine. CDP-diacylglycerol + L-Serine <=> CMP + Phosphatidylserine (R01800, EC 2.7.8.8). Catalysed by CDP-diacylglycerol---serine O-phosphatidyltransferase: pssA (ERCIPSTX3056_455).
3) Phosphatidylserine <=> Phosphatidylethanolamine. Phosphatidylserine <=> Phosphatidylethanolamine + CO2 (R02055, EC 4.1.1.65). Catalysed by phosphatidylserine decarboxylase: psd (ERCIPSTX3056_435).

## Reaction sequence 17
1) L-Serine <=> O-Acetyl-L-serine. L-Serine + Acetyl-CoA <=> O-Acetyl-L-serine + CoA (R00586, EC 2.3.1.30). Catalysed by serine O-acetyltransferase: cysE (ERCIPSTX3056_045).
2) O-Acetyl-L-serine + Hydrogen sulfide <=> L-Cysteine. O-Acetyl-L-serine + Hydrogen sulfide <=> L-Cysteine + Acetate (R00897, EC 2.5.1.47). Catalysed by cysteine synthase: cysK (ERCIPSTX3056_436).

## Reaction sequence 18
1) L-Glutamate <=> gamma-L-Glutamyl-L-cysteine. ATP + L-Glutamate + L-Cysteine <=> ADP + Orthophosphate + gamma-L-Glutamyl-L-cysteine (R00894, EC 6.3.2.2). Catalysed by glutamate---cysteine ligase: gshA (ERCIPSTX3056_456).
2) gamma-L-Glutamyl-L-cysteine <=> Glutathione. ATP + gamma-L-Glutamyl-L-cysteine + Glycine <=> ADP + Orthophosphate + Glutathione (R00497, EC 6.3.2.3). Catalysed by glutathione synthase: gshB (ERCIPSTX3056_215).

## Reaction sequence 19
1) Acetyl-CoA <=> Acetyl phosphate. Acetyl-CoA + Orthophosphate <=> CoA + Acetyl phosphate (R00230, EC 2.3.1.8). Catalysed by phosphate acetyltransferase: pta (ERCIPSTX3056_109).
2) Acetyl phosphate <=> Acetate. ATP + Acetate <=> ADP + Acetyl phosphate (R00315, EC 2.7.2.1). Catalysed by acetate kinase: ackA (ERCIPSTX3056_110).

## Reaction sequence 20
1) UDP-glucose <=> UDP-glucuronate. UDP-glucose + H2O + 2 NAD+ <=> UDP-glucuronate + 2 NADH + 2 H+ (R00286, EC 1.1.1.22). Catalysed by UDPglucose 6-dehydrogenase: ugd (ERCIPSTX3056_201).
2) UDP-glucuronate <=> UDP-D-galacturonate (R01385, EC 5.1.3.6). Catalysed by UDP-glucuronate 4-epimerase: ERCIPSTX3056_176.

## Reaction sequence 21 (genes listed for only part of it)
1) GTP <=> Formamidopyrimidine nucleoside triphosphate. Reaction R00428 (folE), as in step 1 of reaction sequence 4.
2) Formamidopyrimidine nucleoside triphosphate <=> 2,5-Diaminopyrimidine nucleoside triphosphate. Reaction R05046 (folE), as in step 2 of reaction sequence 4.
3) 2,5-Diaminopyrimidine nucleoside triphosphate <=> 2,5-Diamino-6-(5'-triphosphoryl-3',4'-trihydroxy-2'-oxopentyl)-amino-4-oxopyrimidine. Reaction R05048 (folE), as in step 3 of reaction sequence 4.
4) 2,5-Diamino-6-(5'-triphosphoryl-3',4'-trihydroxy-2'-oxopentyl)-amino-4-oxopyrimidine <=> 7,8-Dihydroneopterin 3'-triphosphate. Reaction R04639 (folE), as in step 4 of reaction sequence 4.
5) 7,8-Dihydroneopterin 3'-triphosphate <=> Dihydroneopterin phosphate. Reaction R04638. No gene is listed for this step.
6) Dihydroneopterin phosphate <=> 7,8-Dihydroneopterin. Reaction R04621. No gene is listed for this step.
7) 7,8-Dihydroneopterin <=> 6-(Hydroxymethyl)-7,8-dihydropterin. 7,8-Dihydroneopterin <=> Glycolaldehyde + 6-(Hydroxymethyl)-7,8-dihydropterin (R03504, EC 4.1.2.25). Catalysed by 7,8-dihydroneopterin aldolase/epimerase/oxygenase: folB (ERCIPSTX3056_303).
8) 6-(Hydroxymethyl)-7,8-dihydropterin <=> 6-Hydroxymethyl-7,8-dihydropterin diphosphate. ATP + 6-(Hydroxymethyl)-7,8-dihydropterin <=> AMP + 6-Hydroxymethyl-7,8-dihydropterin diphosphate (R03503, EC 2.7.6.3). Catalysed by 2-amino-4-hydroxy-6-hydroxymethyldihydropteridine diphosphokinase: folK (ERCIPSTX3056_238).
9) From the product of step 7: 6-(Hydroxymethyl)-7,8-dihydropterin <=> Dihydropteroate. 6-(Hydroxymethyl)-7,8-dihydropterin + 4-Aminobenzoate <=> Dihydropteroate + H2O (R03066, EC 2.5.1.15). Catalysed by dihydropteroate synthase: folP (ERCIPSTX3056_523).
10) From the product of step 8: 6-Hydroxymethyl-7,8-dihydropterin diphosphate <=> Dihydropteroate. 6-Hydroxymethyl-7,8-dihydropterin diphosphate + 4-Aminobenzoate <=> Diphosphate + Dihydropteroate (R03067, EC 2.5.1.15). Catalysed by dihydropteroate synthase: folP.
11) Dihydropteroate <=> Dihydrofolate. ATP + Dihydropteroate + L-Glutamate <=> ADP + Orthophosphate + Dihydrofolate (R02237, EC 6.3.2.12, 6.3.2.17). Catalysed by dihydrofolate synthase / folylpolyglutamate synthase: folC (ERCIPSTX3056_364).
12) Dihydrofolate <=> Tetrahydrofolate. Tetrahydrofolate + NAD+ <=> Dihydrofolate + NADH + H+ (R00936, EC 1.5.1.3). Catalysed by dihydrofolate reductase: folA (ERCIPSTX3056_579). Alternatively: Tetrahydrofolate + NADP+ <=> Dihydrofolate + NADPH + H+ (R00939, EC 1.5.1.3). Catalysed by dihydrofolate reductase: folA.

## Reaction sequence 22
1) Acetyl-CoA + Oxaloacetate <=> Citrate. Reaction R00351 (gltA), as in step 1 of reaction sequence 5.
2) Citrate <=> Isocitrate. Reaction R01325 (acnB), as in step 2 of reaction sequence 5. Then: Reaction R01900 (acnB), as in step 2 of reaction sequence 5. Alternatively: Reaction R01324 (acnB), as in step 2 of reaction sequence 5.
3) Isocitrate <=> 2-Oxoglutarate. Reaction R01899 (icd), as in step 3 of reaction sequence 5. Then: Reaction R00268 (icd), as in step 3 of reaction sequence 5. Alternatively: Reaction R00267 (icd), as in step 3 of reaction sequence 5.

Name of this pathway: Metabolic pathways - Candidatus Erwinia haradaeae
KEGG pathway ehd01100
Class: Pathway map
